Murein Biosynthesis in Brevibacillus borstelensis AK1
Subsystem of EMBL GEMs Brevibacillus borstelensis AK1, a genome-scale metabolic model of Brevibacillus borstelensis AK1. It holds 11 reactions and 8 genes.
The model file names no subsystems; reactions are grouped by the subsystem or pathway that their identifiers have in BiGG, VMH, KEGG or MetaCyc, so a group may be only a fragment of its pathway.

1. Murein D,D-carboxypeptidase (murein5p3p) (periplasm) (MDDCP5pp), EC 3.4.16.4
   H2O + Two linked disacharide pentapeptide and tripeptide murein units (uncrosslinked, middle of chain) -> D-Alanine + Two linked disacharide tetrapeptide and tripeptide murein units (uncrosslinked, middle of chain)  (periplasm)
   Genes: ACPT9H_RS13720 [WP_003390408_1] or WP_003390486.1 or WP_003392663.1

2. Murein polymerizing transglycosylase (MPTG)
   2 Undecaprenyl-diphospho-N-acetylmuramoyl-(N-acetylglucosamine)-L-ala-D-glu-meso-2,6-diaminopimeloyl-D-ala-D-ala [cytosol] -> 2 H+ [cytosol] + 2 Undecaprenyl diphosphate [cytosol] + Two linked disacharide pentapeptide murein units (uncrosslinked, middle of chain) [periplasm]
   Genes: ACPT9H_RS16860 [WP_003386262_1] or ACPT9H_RS12740 [WP_003386932_1] or WP_003388482.1 or (ACPT9H_RS12740 [WP_003386932_1] and murJ [WP_003387770_1])

3. Murein crosslinking transpeptidase 1A:(A2pm->D-ala) (periplasm) (MCTP1App)
   Two linked disacharide pentapeptide murein units (uncrosslinked, middle of chain) -> D-Alanine + Two disacharide linked murein units, pentapeptide crosslinked tetrapeptide (A2pm->D-ala) (middle of chain)  (periplasm)
   Genes: ACPT9H_RS12740 [WP_003386932_1] or WP_003387616.1

4. Murein D,D-carboxypeptidase (murein5px4p) (periplasm) (MDDCP1pp), EC 3.4.16.4
   H2O + Two disacharide linked murein units, pentapeptide crosslinked tetrapeptide (A2pm->D-ala) (middle of chain) -> D-Alanine + Two disacharide linked murein units, tetrapeptide corsslinked tetrapeptide (A2pm->D-ala) (middle of chain)  (periplasm)
   Genes: ACPT9H_RS13720 [WP_003390408_1] or WP_003390486.1 or WP_003392663.1

5. Murein crosslinking transpeptidase 1B:(A2pm->A2pm) (periplasm) (MCTP1Bpp)
   Two linked disacharide pentapeptide murein units (uncrosslinked, middle of chain) -> D-Alanyl-D-alanine + Two disacharide linked murein units, pentapeptide corsslinked tripeptide (A2pm->A2pm) (middle of chain)  (periplasm)
   Genes: ACPT9H_RS12740 [WP_003386932_1] or WP_003387616.1

6. Murein L,D-carboxypeptidase (murein5px3p) (periplasm) (MLDCP3App), EC 3.4.17.13
   H2O + Two disacharide linked murein units, pentapeptide corsslinked tripeptide (A2pm->A2pm) (middle of chain) -> D-Alanyl-D-alanine + Two disacharide linked murein units, tripeptide crosslinked tripeptide (A2pm->A2pm) (middle of chain)  (periplasm)

7. Murein D,D-carboxypeptidase (murein5p5p) (periplasm) (MDDCP3pp), EC 3.4.16.4
   H2O + Two linked disacharide pentapeptide murein units (uncrosslinked, middle of chain) -> D-Alanine + Two linked disacharide pentapeptide and tetrapeptide murein units (uncrosslinked, middle of chain)  (periplasm)
   Genes: ACPT9H_RS13720 [WP_003390408_1] or WP_003390486.1 or WP_003392663.1

8. Murein D,D-carboxypeptidase (murein5p4p) (periplasm) (MDDCP4pp), EC 3.4.16.4
   H2O + Two linked disacharide pentapeptide and tetrapeptide murein units (uncrosslinked, middle of chain) -> D-Alanine + Two linked disacharide tetrapeptide murein units (uncrosslinked, middle of chain)  (periplasm)
   Genes: ACPT9H_RS13720 [WP_003390408_1] or WP_003390486.1 or WP_003392663.1

9. Murein polymerizing transglycosylase 2 (three linked units) (MPTG2)
   Undecaprenyl-diphospho-N-acetylmuramoyl-(N-acetylglucosamine)-L-ala-D-glu-meso-2,6-diaminopimeloyl-D-ala-D-ala [cytosol] + Two linked disacharide pentapeptide murein units (uncrosslinked, middle of chain) [periplasm] -> H+ [cytosol] + Undecaprenyl diphosphate [cytosol] + Three linked disacharide pentapeptide murein units (uncrosslinked, middle of chain) [periplasm]
   Genes: ACPT9H_RS12740 [WP_003386932_1] or (ACPT9H_RS12740 [WP_003386932_1] and murJ [WP_003387770_1])

10. Murein crosslinking transpeptidase 1A:(A2pm->D-ala) (periplasm) (MCTP2App)
   Three linked disacharide pentapeptide murein units (uncrosslinked, middle of chain) -> 2 D-Alanine + Three disacharide linked murein units (pentapeptide crosslinked tetrapeptide (A2pm->D-ala) tetrapeptide corsslinked tetrapeptide (A2pm->D-ala)) (middle of chain)  (periplasm)
   Genes: ACPT9H_RS12740 [WP_003386932_1] or WP_003387616.1

11. Murein D,D-carboxypeptidase (murein5px4px4p) (periplasm) (MDDCP2pp), EC 3.4.16.4
   H2O + Three disacharide linked murein units (pentapeptide crosslinked tetrapeptide (A2pm->D-ala) tetrapeptide corsslinked tetrapeptide (A2pm->D-ala)) (middle of chain) -> D-Alanine + Three disacharide linked murein units (tetrapeptide crosslinked tetrapeptide (A2pm->D-ala) & tetrapeptide corsslinked tetrapeptide (A2pm->D-ala)) (middle of chain)  (periplasm)
   Genes: ACPT9H_RS13720 [WP_003390408_1] or WP_003390486.1 or WP_003392663.1